Porphyrin Metabolism (SMP0438594)

Organism: Cloacibacillus evryensis DSM 19522
Category: Metabolite Pathway / Metabolic
Propagated by homology from SMP0000953

Description
The metabolism of porphyrin begins with with glutamic acid being processed by an ATP-driven glutamyl-tRNA synthetase by interacting with hydrogen ion and tRNA(Glu), resulting in amo, pyrophosphate and L-glutamyl-tRNA(Glu) Glutamic acid. Glutamic acid can be obtained as a result of L-glutamate metabolism pathway, glutamate / aspartate : H+ symporter GltP, glutamate:sodium symporter or a glutamate / aspartate ABC transporter . L-glutamyl-tRNA(Glu) Glutamic acid interacts with a NADPH glutamyl-tRNA reductase resulting in a NADP, a tRNA(Glu) and a (S)-4-amino-5-oxopentanoate. This compound interacts with a glutamate-1-semialdehyde aminotransferase resulting a 5-aminolevulinic acid. This compound interacts with a porphobilinogen synthase resulting in a hydrogen ion, water and porphobilinogen. The latter compound interacts with water resulting in hydroxymethylbilane synthase resulting in ammonium, and hydroxymethylbilane. Hydroxymethylbilane can either be dehydrated to produce uroporphyrinogen I or interact with a uroporphyrinogen III synthase resulting in a water molecule and a uroporphyrinogen III. Uroporphyrinogen I interacts with hydrogen ion through a uroporphyrinogen decarboxylase resulting in a carbon dioxide and a coproporphyrinogen I Uroporphyrinogen III can be metabolized into precorrin by interacting with a S-adenosylmethionine through a siroheme synthase resulting in hydrogen ion, an s-adenosylhomocysteine and a precorrin-1. On the other hand, Uroporphyrinogen III interacts with hydrogen ion through a uroporphyrinogen decarboxylase resulting in a carbon dioxide and a Coproporphyrinogen III. Precorrin-1 reacts with a S-adenosylmethionine through a siroheme synthase resulting in a S-adenosylhomocysteine and a Precorrin-2. The latter compound is processed by a NAD dependent uroporphyrin III C-methyltransferase [multifunctional] resulting in a NADH and a sirohydrochlorin. This compound then interacts with Fe 2+ uroporphyrin III C-methyltransferase [multifunctional] resulting in a hydrogen ion and a siroheme. The siroheme is then processed in sulfur metabolism pathway. Uroporphyrinogen III can be processed in anaerobic or aerobic condition. Anaerobic: Uroporphyrinogen III interacts with an oxygen molecule, a hydrogen ion through a coproporphyrinogen III oxidase resulting in water, carbon dioxide and protoporphyrinogen IX. The latter compound then interacts with an 3 oxygen molecule through a protoporphyrinogen oxidase resulting in 3 hydrogen peroxide and a Protoporphyrin IX Aerobic: Uroporphyrinogen III reacts with S-adenosylmethionine through a coproporphyrinogen III dehydrogenase resulting in carbon dioxide, 5-deoxyadenosine, L-methionine and protoporphyrinogen IX. The latter compound interacts with a meanquinone through a protoporphyrinogen oxidase resulting in protoporphyrin IX. The protoporphyrin IX interacts with Fe 2+ through a ferrochelatase resulting in a hydrogen ion and a ferroheme b. The ferroheme b can either be incorporated into the oxidative phosphorylation as a cofactor of the enzymes involved in that pathway or it can interact with hydrogen peroxide through a catalase HPII resulting in a heme D. Heme D can then be incorporated into the oxidative phosphyrlation pathway as a cofactor of the enzymes involved in that pathway. Ferroheme b can also interact with water and a farnesyl pyrophosphate through a heme O synthase resulting in a release of pyrophosphate and heme O. Heme O is then incorporated into the Oxidative phosphorylation pathway.